One subsystem of Path2Models BMID000000142339, a genome-scale metabolic model of Mycobacterium canettii CIPT 140070017: 37 reactions and 56 genes.
The model assigns no subsystems; reactions are grouped by the KEGG pathway of their KEGG reaction, so a group may be only a fragment of its pathway. Arrows are two-way because the pipeline did not curate directions.

- CoA + acetoacetyl-CoA(4-) ⇌ 2 acetyl-CoA(4-) in the intracellular. Acetyl-CoA:acetyl-CoA C-acetyltransferase (EC 2.3.1.16, 2.3.1.9), encoded by BN45_100014 or BN45_100041 or BN45_100051 or BN45_10267 or BN45_20150 or BN45_20211 or BN45_30114 or BN45_30404 or BN45_50132. KEGG R00238.
- dihydrolipoylprotein + acetyl-CoA(4-) ⇌ CoA + [Dihydrolipoyllysine-residue acetyltransferase] S-acetyldihydrolipoyllysine in the intracellular. acetyl-CoA:enzyme N6-(dihydrolipoyl)lysine S-acetyltransferase (EC 2.3.1.12), encoded by BN45_50878 or BN45_10511 or BN45_20064 or BN45_20131 or BN45_50573 or BN45_50879 or BN45_50880 or BN45_60341. KEGG R02569.
- H(+) + [Dihydrolipoyllysine-residue acetyltransferase] S-acetyldihydrolipoyllysine + Thiamine diphosphate ⇌ 2-Hydroxyethyl-ThPP + Enzyme N6-(lipoyl)lysine in the intracellular. R03270 (EC 1.2.4.1), encoded by BN45_20131 or BN45_50573 or BN45_50879 or BN45_50880 or BN45_10511 or BN45_20064 or BN45_50878 or BN45_60341. KEGG R03270.
- H(+) + H(+) + pyruvate + Thiamine diphosphate ⇌ CO(2) + 2-Hydroxyethyl-ThPP in the intracellular. pyruvate:thiamin diphosphate acetaldehydetransferase (decarboxylating) (EC 1.2.4.1, 2.2.1.6, 4.1.1.1), encoded by BN45_20131 or BN45_50573 or BN45_50879 or BN45_50880 or BN45_50083 or BN45_51425 or BN45_51426 or BN45_70128 or BN45_90004 or BN45_10511 or BN45_20064 or BN45_50878 or BN45_60341. KEGG R00014.
- H(+) + oxaloacetate + GTP ⇌ CO(2) + GDP(2-) + phosphoenolpyruvate in the intracellular. GTP:oxaloacetate carboxy-lyase (adding GTP;phosphoenolpyruvate-forming) (EC 4.1.1.32), encoded by BN45_10233. KEGG R00431.
- H(+) + CO(2) + phosphoenolpyruvate + IDP ⇌ ITP(3-) + oxaloacetate in the intracellular. ITP:oxaloacetate carboxy-lyase (adding ITP; phosphoenolpyruvate-forming) (EC 4.1.1.32, 4.1.1.49), encoded by BN45_10233. KEGG R00726.
- H(+) + NADH(2-) + oxaloacetate ⇌ NAD(+) + (S)-malate in the intracellular. (S)-malate:NAD+ oxidoreductase (EC 1.1.1.299, 1.1.1.37, 1.1.1.38), encoded by BN45_30303. KEGG R00342.
- H2O + fumarate(2-) ⇌ (S)-malate in the intracellular. (S)-malate hydro-lyase (fumarate-forming) (EC 4.2.1.2), encoded by BN45_30140. KEGG R01082.
- NAD(+) + (S)-malate ⇌ NADH(2-) + CO(2) + pyruvate in the intracellular. (S)-malate:NAD+ oxidoreductase (decarboxylating) (EC 1.1.1.38, 1.1.1.39, 1.1.1.40, 4.1.1.3), encoded by BN45_50689. KEGG R00214.
- H(+) + CO(2) + reduced ferredoxin + acetyl-CoA(4-) ⇌ CoA + oxidized ferredoxin + pyruvate in the intracellular. pyruvate:ferredoxin 2-oxidoreductase (CoA-acetylating) (EC 1.2.7.-, 1.2.7.1), encoded by BN45_10511 or BN45_20064 or BN45_20131 or BN45_50573 or BN45_50878 or BN45_50879 or BN45_50880 or BN45_60341. KEGG R01196.
- pyruvate + ATP ⇌ H(+) + ADP + phosphoenolpyruvate in the intracellular. ATP:pyruvate 2-O-phosphotransferase (EC 2.7.1.40), encoded by BN45_40085 or BN45_50824. KEGG R00200.
- pyruvate + ATP + phosphate ⇌ H(+) + diphosphate(3-) + AMP + phosphoenolpyruvate in the intracellular. ATP:pyruvate,phosphate phosphotransferase (EC 2.7.9.1), encoded by BN45_30176. KEGG R00206.
- pyruvate + ribonucleoside triphosphate ⇌ ribonucleoside diphosphate + phosphoenolpyruvate in the intracellular. NTP:pyruvate O2-phosphotransferase (EC 2.7.1.40), encoded by BN45_40085. KEGG R02320.
- CO(2) + ADP + phosphoenolpyruvate ⇌ ATP + oxaloacetate in the intracellular. ATP:oxaloacetate carboxy-lyase (transphosphorylating;phosphoenolpyruvate-forming) (EC 4.1.1.49), encoded by BN45_10233. KEGG R00341.
- pyruvate + ATP + bicarbonate ⇌ H(+) + oxaloacetate + ADP + phosphate in the intracellular. Pyruvate:carbon-dioxide ligase (ADP-forming) (EC 6.4.1.1), encoded by BN45_51381. KEGG R00344.
- H(+) + FAD + (S)-malate ⇌ H(+) + FADH2 + oxaloacetate in the intracellular. (S)-Malate:(acceptor) oxidoreductase (EC 1.1.5.4, 1.1.99.16), encoded by BN45_51248. KEGG R01257.
- pyruvate + (S)-malate ⇌ (S)-lactate + oxaloacetate in the intracellular. (S)-Lactate:oxaloacetate oxidoreductase (EC 1.1.99.7), encoded by BN45_10794 or BN45_50137. KEGG R01447.
- 2 H(+) + pyruvate + 2 ferrocytochrome c ⇌ (S)-lactate + 2 ferricytochrome c in the intracellular. (S)-Lactate:ferricytochrome-c 2-oxidoreductase (EC 1.1.2.3), encoded by BN45_10794 or BN45_50137. KEGG R00196.
- H(+) + NADH(2-) + pyruvate ⇌ (S)-lactate + NAD(+) in the intracellular. (S)-Lactate:NAD+ oxidoreductase (EC 1.1.1.27), encoded by BN45_10794 or BN45_50137. KEGG R00703.
- H(+) + NADH(2-) + Enzyme N6-(lipoyl)lysine ⇌ dihydrolipoylprotein + NAD(+) in the intracellular. enzyme N6-(dihydrolipoyl)lysine:NAD+ oxidoreductase (EC 1.8.1.4), encoded by BN45_10511 or BN45_20064 or BN45_60341 or BN45_50542 or BN45_50836 or BN45_50837 or BN45_20131 or BN45_50573 or BN45_50878 or BN45_50879 or BN45_50880. KEGG R07618.
- H(+) + NADH(2-) + acetyl-CoA(4-) ⇌ CoA + acetaldehyde + NAD(+) in the intracellular. acetaldehyde:NAD+ oxidoreductase (CoA-acetylating) (EC 1.2.1.10), encoded by BN45_100030. KEGG R00228.
- H(+) + oxaloacetate + phosphate ⇌ CO(2) + H2O + phosphoenolpyruvate in the intracellular. phosphate:oxaloacetate carboxy-lyase (adding phosphate;phosphoenolpyruvate-forming) (EC 4.1.1.31), encoded by BN45_10233. KEGG R00345.
- H(+) + oxaloacetate ⇌ CO(2) + pyruvate in the intracellular. oxaloacetate carboxy-lyase (pyruvate-forming) (EC 1.1.1.38, 1.1.1.40, 4.1.1.-, 4.1.1.3), encoded by BN45_51381. KEGG R00217, R00219.
- CoA + pyruvate ⇌ acetyl-CoA(4-) + formate in the intracellular. Acetyl-CoA:formate C-acetyltransferase (EC 1.97.1.4, 2.3.1.54), encoded by BN45_10511 or BN45_20064 or BN45_20131 or BN45_50573 or BN45_50878 or BN45_50879 or BN45_50880 or BN45_60341. KEGG R00212.
- H2O + acetyl-CoA(4-) + 3-methyl-2-oxobutanoate ⇌ H(+) + CoA + (2S)-2-isopropylmalate(2-) in the intracellular. acetyl-CoA:3-methyl-2-oxobutanoate C-acetyltransferase (thioester-hydrolysing, carboxymethyl-forming) (EC 2.3.3.13, 4.1.3.12), encoded by BN45_110069. KEGG R01213.
- CoA + acetyl phosphate(2-) ⇌ acetyl-CoA(4-) + phosphate in the intracellular. acetyl-CoA:phosphate acetyltransferase (EC 2.3.1.8), encoded by BN45_10446. KEGG R00230.
- H2O + acetyl-CoA(4-) + glyoxylate ⇌ H(+) + CoA + (S)-malate in the intracellular. acetyl-CoA:glyoxylate C-acetyltransferase (thioester-hydrolysing, carboxymethyl-forming) (EC 2.3.3.9, 4.1.3.2), encoded by BN45_50100. KEGG R00472.
- H(+) + oxaloacetate + NADPH ⇌ NADP(+) + (S)-malate in the intracellular. (S)-malate:NADP+ oxidoreductase (EC 1.1.1.299, 1.1.1.82), encoded by BN45_30303. KEGG R00343.
- H(+) + AMP + acetyl-CoA(4-) ⇌ CoA + acetyl AMP in the intracellular. acetyl adenylate:CoA acetyltransferase (EC 6.2.1.1), encoded by BN45_110020. KEGG R00236.
- H(+) + acetate + ATP ⇌ diphosphate(3-) + acetyl AMP in the intracellular. ATP:acetate adenylyltransferase (EC 6.2.1.1), encoded by BN45_110020. KEGG R00316.
- acetyl phosphate(2-) + phosphate ⇌ diphosphate(3-) + acetate in the intracellular. diphosphate:acetate phosphotransferase (EC 2.7.2.12), encoded by BN45_10447. KEGG R00320.
- acetyl phosphate(2-) + ADP ⇌ acetate + ATP in the intracellular. ATP:acetate phosphotransferase (EC 2.7.2.1, 2.7.2.15), encoded by BN45_10447. KEGG R00315.
- H2O + acetyl phosphate(2-) ⇌ H(+) + acetate + phosphate in the intracellular. Acetyl phosphate phosphohydrolase (EC 3.6.1.7), encoded by BN45_51333. KEGG R00317.
- CoA + acetate + ATP ⇌ acetyl-CoA(4-) + ADP + phosphate in the intracellular. Acetate:CoA ligase (ADP-forming) (EC 6.2.1.13), encoded by BN45_110020. KEGG R00229.
- H(+) + malonyl-CoA(5-) + ADP + phosphate ⇌ acetyl-CoA(4-) + ATP + bicarbonate in the intracellular. Acetyl-CoA:carbon-dioxide ligase (ADP-forming) (EC 6.4.1.2), encoded by BN45_20197 or BN45_50885 or BN45_60323. KEGG R00742.
- H2O + pyruvate + ATP ⇌ 2 H(+) + AMP + phosphoenolpyruvate + phosphate in the intracellular. ATP:pyruvate,water phosphotransferase (EC 2.7.9.2), encoded by BN45_40085. KEGG R00199.
- succinate(2-) + Ubiquinone ⇌ Ubiquinol + fumarate(2-) in the intracellular. Succinate:ubiquinone oxidoreductase (EC 1.3.5.1), encoded by BN45_10271 or BN45_10272 or BN45_40028 or BN45_40029 or BN45_40030 or BN45_40031 or BN45_60357 or BN45_60358 or BN45_60359 or BN45_60360. KEGG R02164.

Subsystem: Pyruvate metabolism